Histidine metabolism - Rhizobium etli CIAT 652
KEGG pathway rec00340
Organism: Rhizobium etli CIAT 652 (Prokaryotes > Bacteria > Alphaproteobacteria > Rhizobium)
Projected from a reference pathway through KEGG orthologs, so not all of it need apply to this organism.
Class: Metabolism > Amino acid metabolism

[Histidine biosynthesis, PRPP => histidine (module M00026, complete in this genome)]
1. 5-Phospho-alpha-D-ribose 1-diphosphate <=> 1-(5-Phospho-D-ribosyl)-ATP. 1-(5-Phospho-D-ribosyl)-ATP + Diphosphate <=> ATP + 5-Phospho-alpha-D-ribose 1-diphosphate (R01071, EC 2.4.2.17). Catalysed by ATP phosphoribosyltransferase: hisG (RHECIAT_CH0000909); ATP phosphoribosyltransferase regulatory subunit: hisZ (RHECIAT_CH0000908).
2. 1-(5-Phospho-D-ribosyl)-ATP => Phosphoribosyl-AMP. 1-(5-Phospho-D-ribosyl)-ATP + H2O <=> Phosphoribosyl-AMP + Diphosphate (R04035, EC 3.6.1.31). Catalysed by phosphoribosyl-ATP pyrophosphohydrolase: hisE (RHECIAT_CH0000043).
3. Phosphoribosyl-AMP => 5-(5-Phospho-D-ribosylaminoformimino)-1-(5-phosphoribosyl)-imidazole-4-carboxamide. Phosphoribosyl-AMP + H2O <=> 5-(5-Phospho-D-ribosylaminoformimino)-1-(5-phosphoribosyl)-imidazole-4-carboxamide (R04037, EC 3.5.4.19). Catalysed by phosphoribosyl-AMP cyclohydrolase: hisI (RHECIAT_CH0002290).
4. 5-(5-Phospho-D-ribosylaminoformimino)-1-(5-phosphoribosyl)-imidazole-4-carboxamide <=> N-(5'-Phospho-D-1'-ribulosylformimino)-5-amino-1-(5''-phospho-D-ribosyl)-4-imidazolecarboxamide (R04640, EC 5.3.1.16). Catalysed by phosphoribosylformimino-5-aminoimidazole carboxamide ribotide isomerase: hisA (RHECIAT_CH0000045).
5. N-(5'-Phospho-D-1'-ribulosylformimino)-5-amino-1-(5''-phospho-D-ribosyl)-4-imidazolecarboxamide => D-erythro-1-(Imidazol-4-yl)glycerol 3-phosphate. N-(5'-Phospho-D-1'-ribulosylformimino)-5-amino-1-(5''-phospho-D-ribosyl)-4-imidazolecarboxamide + L-Glutamine <=> D-erythro-1-(Imidazol-4-yl)glycerol 3-phosphate + 1-(5'-Phosphoribosyl)-5-amino-4-imidazolecarboxamide + L-Glutamate (R04558, EC 4.3.2.10). Catalysed by imidazole glycerol-phosphate synthase subunit HisF: hisF (RHECIAT_CH0000044); imidazole glycerol-phosphate synthase subunit HisH: hisH (RHECIAT_CH0000048).
6. D-erythro-1-(Imidazol-4-yl)glycerol 3-phosphate => 3-(Imidazol-4-yl)-2-oxopropyl phosphate. D-erythro-1-(Imidazol-4-yl)glycerol 3-phosphate <=> 3-(Imidazol-4-yl)-2-oxopropyl phosphate + H2O (R03457, EC 4.2.1.19). Catalysed by imidazoleglycerol-phosphate dehydratase: hisB (RHECIAT_CH0000050).
7. 3-(Imidazol-4-yl)-2-oxopropyl phosphate <=> L-Histidinol phosphate. L-Histidinol phosphate + 2-Oxoglutarate <=> 3-(Imidazol-4-yl)-2-oxopropyl phosphate + L-Glutamate (R03243, EC 2.6.1.9). Catalysed by histidinol-phosphate aminotransferase: hisCb (RHECIAT_PB0000278), hisCch3 (RHECIAT_CH0004298), hisCch1 (RHECIAT_CH0001429), hisCch2 (RHECIAT_CH0004081).
8. L-Histidinol phosphate => L-Histidinol. L-Histidinol phosphate + H2O <=> L-Histidinol + Orthophosphate (R03013, EC 3.1.3.15). Catalysed by histidinol-phosphatase: RHECIAT_CH0003827, RHECIAT_PC0000804.
9. L-Histidinol => L-Histidinal. L-Histidinol + NAD+ <=> L-Histidinal + NADH + H+ (R03012, EC 1.1.1.23). Catalysed by histidinol dehydrogenase: hisD (RHECIAT_CH0000656).
10. L-Histidinal => L-Histidine. L-Histidinal + H2O + NAD+ <=> L-Histidine + NADH + H+ (R01163, EC 1.1.1.23). Catalysed by histidinol dehydrogenase: hisD.

[Histidine degradation, histidine => N-formiminoglutamate => glutamate (module M00045, complete in this genome)]
1. L-Histidine => Urocanate. L-Histidine <=> Urocanate + Ammonia (R01168, EC 4.3.1.3). Catalysed by histidine ammonia-lyase: hutHch (RHECIAT_CH0000390), hutHa1 (RHECIAT_PA0000078), hutHa2 (RHECIAT_PA0000088).
2. Urocanate => 4-Imidazolone-5-propanoate. 4-Imidazolone-5-propanoate <=> Urocanate + H2O (R02914, EC 4.2.1.49). Catalysed by urocanate hydratase: hutUch (RHECIAT_CH0000384), hutUa (RHECIAT_PA0000076).
3. 4-Imidazolone-5-propanoate => N-Formimino-L-glutamate. 4-Imidazolone-5-propanoate + H2O <=> N-Formimino-L-glutamate (R02288, EC 3.5.2.7). Catalysed by imidazolonepropionase: hutI (RHECIAT_PA0000079).
4. N-Formimino-L-glutamate => N-Formyl-L-glutamate. N-Formimino-L-glutamate + H2O <=> N-Formyl-L-glutamate + Ammonia (R02286, EC 3.5.3.13). Catalysed by formimidoylglutamate deiminase: RHECIAT_PA0000080.
5. N-Formyl-L-glutamate => L-Glutamate. N-Formyl-L-glutamate + H2O <=> Formate + L-Glutamate (R00525, EC 3.5.1.68). Catalysed by N-formylglutamate deformylase: hutG (RHECIAT_PA0000077).

[Further reactions]
* Imidazole-4-acetaldehyde => Imidazole-4-acetate. Imidazole-4-acetaldehyde + NAD+ + H2O <=> Imidazole-4-acetate + NADH + H+ (R04065, EC 1.2.1.3). Catalysed by aldehyde dehydrogenase (NAD+): RHECIAT_PC0000542.
* N-Methylhistamine => Methylimidazole acetaldehyde. N-Methylhistamine + H2O + Oxygen <=> Methylimidazole acetaldehyde + Ammonia + Hydrogen peroxide (R04674, EC 1.4.3.4). Catalysed by monoamine oxidase: RHECIAT_PA0000322.

[Modules complete in this genome]
* Histidine biosynthesis, PRPP => histidine (M00026)
* Histidine degradation, histidine => N-formiminoglutamate => glutamate (M00045)
